filtered-Reactions.tbl (DriesClose/Validation-PaRMMoSaHN): L-homoserine biosynthesis
Organism: an organism or community that the file does not name
4 reactions and 3 genes.

reaction | equation | compartment | EC | gene rule | PMID
ATP:L-aspartate 4-phosphotransferase | ATP + L-Aspartate <-> ADP + 4-Phospho-L-aspartate | cytosol | 2.7.2.4 | EABAIN_04025 | -
L-Aspartate-4-semialdehyde:NADP+ oxidoreductase (phosphorylating) | Phosphate + NADP + L-Aspartate4-semialdehyde <-> H+ + NADPH + 4-Phospho-L-aspartate | cytosol | 1.2.1.11 | EABAIN_08735 | -
L-Homoserine:NAD+ oxidoreductase | H+ + NADH + L-Aspartate4-semialdehyde -> NAD + L-Homoserine | cytosol | 1.1.1.3 | EABAIN_06180 | -
L-Homoserine:NADP+ oxidoreductase | H+ + NADPH + L-Aspartate4-semialdehyde -> NADP + L-Homoserine | cytosol | 1.1.1.3 | EABAIN_06180 | -

Genes: EABAIN_04025, EABAIN_06180, EABAIN_08735